Pathway: Metabolic pathways - Rana temporaria (common frog) (part 14 of 14)
KEGG pathway rtem01100
Organism: Rana temporaria (common frog) (Eukaryotes > Animals > Amphibians > Anura)
Derived from the reference map by orthology, which does not show that the pathway is active here.

Further reactions:
- GD1a <=> GM1b. CMP-N-acetylneuraminate + GM1b <=> CMP + GD1a (R05959, EC 2.4.3.7). Catalysed by N-acetylgalactosaminide alpha-2,6-sialyltransferase (sialyltransferase 7C): ST6GALNAC3; N-acetylgalactosaminide alpha-2,6-sialyltransferase (sialyltransferase 7D): ST6GALNAC4; N-acetylgalactosaminide alpha-2,6-sialyltransferase (sialyltransferase 7E): ST6GALNAC5 (120946006); N-acetylgalactosaminide alpha-2,6-sialyltransferase (sialyltransferase 7F): ST6GALNAC6.
- Forssman antigen <=> Globoside. H2O + Forssman antigen <=> N-Acetyl-D-galactosamine + Globoside (R05966, EC 3.2.1.49). Catalysed by alpha-N-acetylgalactosaminidase: NAGA (120943521).
- Globo-H <=> Galactosylgloboside. GDP-L-fucose + Galactosylgloboside <=> GDP + Globo-H (R05968, EC 2.4.1.69). Catalysed by galactoside 2-L-fucosyltransferase 1/2: 120915317, 120915828, 120916049, 120916521, 120916523, 120916524, 120916525, 120916526, 120936079, 120936080, 120936081, 120936083, 120936086.
- Sialyl-3-paragloboside <=> IV3NeuAc,III3Fuc-nLc4Cer. GDP-L-fucose + Sialyl-3-paragloboside <=> GDP + IV3NeuAc,III3Fuc-nLc4Cer (R06075, EC 2.4.1.65, 2.4.1.-). Catalysed by galactoside alpha-1,3-fucosyltransferase 4: FUT4; galactoside alpha-1,3-fucosyltransferase 6: 120916902, 120917240; galactoside alpha-1,3-fucosyltransferase 7: FUT7 (120914475).
- Type IA glycolipid <=> IV2Fuc-Lc4Cer. UDP-N-acetyl-D-galactosamine + IV2Fuc-Lc4Cer <=> UDP + Type IA glycolipid (R06167, EC 2.4.1.40). Catalysed by histo-blood group ABO system transferase: 120913786, 120914023, 120914065.
- L-Allothreonine <=> Glycine. L-Allothreonine <=> Glycine + Acetaldehyde (R06171, EC 4.1.2.48). Catalysed by threonine aldolase: 120919067, 120919068, 120919069.
- Type II A antigen <=> IV2Fuc-nLc4Cer. UDP-N-acetyl-D-galactosamine + IV2Fuc-nLc4Cer <=> UDP + Type II A antigen (R06187, EC 2.4.1.40). Catalysed by histo-blood group ABO system transferase: 120913786, 120914023, 120914065.
- Gal-TypeIIA glycolipid <=> Type IIIH glycolipid. GDP-L-fucose + Gal-TypeIIA glycolipid <=> GDP + Type IIIH glycolipid (R06031, EC 2.4.1.69). Catalysed by galactoside 2-L-fucosyltransferase 1/2: 120915317, 120915828, 120916049, 120916521, 120916523, 120916524, 120916525, 120916526, 120936079, 120936080, 120936081, 120936083, 120936086.
- Type IIIH glycolipid <=> Type IIIA glycolipid. UDP-N-acetyl-D-galactosamine + Type IIIH glycolipid <=> UDP + Type IIIA glycolipid (R06197, EC 2.4.1.40). Catalysed by histo-blood group ABO system transferase: 120913786, 120914023, 120914065.
- 20-HETE <=> Arachidonate. Arachidonate + [Reduced NADPH---hemoprotein reductase] + Oxygen <=> 20-HETE + [Oxidized NADPH---hemoprotein reductase] + H2O (R07041, EC 1.14.14.80). Catalysed by long-chain fatty acid omega-monooxygenase: 120917975.
- 11H-14,15-EETA <=> 15(S)-HPETE. 15(S)-HPETE <=> 11H-14,15-EETA (R07043, EC 1.14.14.1). Catalysed by cytochrome P450 family 2 subfamily C: 120913341, 120936065, 120936220.
- 15(S)-HPETE <=> (15S)-15-Hydroxy-5,8,11-cis-13-trans-eicosatetraenoate. 2 Glutathione + 15(S)-HPETE <=> Glutathione disulfide + (15S)-15-Hydroxy-5,8,11-cis-13-trans-eicosatetraenoate + H2O (R07035, EC 1.11.1.12). Catalysed by phospholipid-hydroperoxide glutathione peroxidase: GPX4.
- 15(S)-HPETE <=> 15H-11,12-EETA (R07042, EC 1.14.14.1). Catalysed by cytochrome P450 family 2 subfamily C: 120913341, 120936065, 120936220.
- 19(S)-HETE <=> Arachidonate. Arachidonate + [Reduced NADPH---hemoprotein reductase] + Oxygen <=> 19(S)-HETE + [Oxidized NADPH---hemoprotein reductase] + H2O (R07046, EC 1.14.14.80). Catalysed by long-chain fatty acid omega-monooxygenase: 120917975.
- 9(10)-EpOME <=> Linoleate. Linoleate + Oxygen + NADPH + H+ <=> 9(10)-EpOME + NADP+ + H2O (R07055, EC 1.14.14.1). Catalysed by cytochrome P450 family 2 subfamily C: 120913341, 120936065, 120936220; cytochrome P450 family 3 subfamily A: 120921209, 120937082.
- 12(13)-EpOME <=> Linoleate. Linoleate + Oxygen + NADPH + H+ <=> 12(13)-EpOME + NADP+ + H2O (R07056, EC 1.14.14.1). Catalysed by cytochrome P450 family 2 subfamily C: 120913341, 120936065, 120936220; cytochrome P450 family 3 subfamily A: 120921209, 120937082.
- 1-(1-Alkenyl)-sn-glycero-3-phosphoethanolamine <=> O-1-Alk-1-enyl-2-acyl-sn-glycero-3-phosphoethanolamine. O-1-Alk-1-enyl-2-acyl-sn-glycero-3-phosphoethanolamine + H2O <=> 1-(1-Alkenyl)-sn-glycero-3-phosphoethanolamine + Carboxylate (R07379, EC 3.1.1.4). Catalysed by secretory phospholipase A2: 120915389, 120916869, 120917655, PLA2G12A, PROCA1, PLA2G1B, PLA2G10, PLA2G12B; phospholipase B1, membrane-associated: PLB1; cytosolic phospholipase A2: 120920799, 120920948, 120921142, 120924718, 120924719, 120924720, PLA2G4A, 120946099; calcium-independent phospholipase A2: PLA2G6; HRAS-like suppressor 3: 120917343, 120917619, 120917620.
- 1-(1-Alkenyl)-sn-glycero-3-phosphoethanolamine <=> 1-(1-Alkenyl)-sn-glycerol. 1-(1-Alkenyl)-sn-glycero-3-phosphoethanolamine + H2O <=> 1-(1-Alkenyl)-sn-glycerol + Ethanolamine phosphate (R07380, EC 3.1.4.-). Catalysed by ectonucleotide pyrophosphatase/phosphodiesterase family member 6: ENPP6 (120921367).
- 1-(1-Alkenyl)-sn-glycero-3-phosphoethanolamine <=> 1-(1-Alkenyl)-sn-glycero-3-phosphate. 1-(1-Alkenyl)-sn-glycero-3-phosphoethanolamine + H2O <=> 1-(1-Alkenyl)-sn-glycero-3-phosphate + Ethanolamine (R07388, EC 3.1.4.39). Catalysed by ectonucleotide pyrophosphatase/phosphodiesterase family member 2: ENPP2 (120941487); lysophospholipase D: GDPD1 (120927531), 120943070.
- 4-Fluoromuconolactone <=> 2-Maleylacetate. 4-Fluoromuconolactone + H2O <=> 2-Maleylacetate + Hydrofluoric acid (R08121, EC 3.1.1.45). Catalysed by carboxymethylenebutenolidase: CMBL.
- 9-cis-Retinol <=> 9-cis-Retinal. 9-cis-Retinol + NAD+ <=> 9-cis-Retinal + NADH + H+ (R08382, EC 1.1.1.315). Catalysed by 11-cis-retinol dehydrogenase / 3alpha-hydroxysteroid dehydrogenase: RDH5.
- 9-cis-Retinal <=> 9-cis-Retinoic acid. 9-cis-Retinal + Oxygen + H2O <=> 9-cis-Retinoic acid + Hydrogen peroxide (R08384, EC 1.2.3.1). Catalysed by aldehyde oxidase: 120943718, 120943719, 120943720, 120943721.
- 9-cis-Retinal <=> 9-cis-Retinoic acid. 9-cis-Retinal + NAD+ + H2O <=> 9-cis-Retinoic acid + NADH + H+ (R08385, EC 1.2.1.36). Catalysed by retinal dehydrogenase: ALDH1A3, ALDH1A2, ALDH1A1.
- 5alpha-Pregnane-3,20-dione <=> Allopregnanolone. 5alpha-Pregnane-3,20-dione + NADPH + H+ <=> Allopregnanolone + NADP+ (R08957, EC 1.1.1.213). Catalysed by aldo-keto reductase family 1 member C3: 120921832, 120932840.
- Allopregnanolone <=> 5alpha-Pregnane-3alpha,17alpha-diol-20-one. Allopregnanolone + [Reduced NADPH---hemoprotein reductase] + Oxygen <=> 5alpha-Pregnane-3alpha,17alpha-diol-20-one + [Oxidized NADPH---hemoprotein reductase] + H2O (R13213, EC 1.14.14.19). Catalysed by steroid 17alpha-monooxygenase / 17alpha-hydroxyprogesterone deacetylase: 120946990.
- 5alpha-Pregnan-20alpha-ol-3-one <=> 5alpha-Pregnane-3alpha,20alpha-diol. 5alpha-Pregnan-20alpha-ol-3-one + NADPH + H+ <=> 5alpha-Pregnane-3alpha,20alpha-diol + NADP+ (R08960, EC 1.1.1.213). Catalysed by aldo-keto reductase family 1 member C3: 120921832, 120932840.
- N-Acetyl-D-galactosamine <=> N-Acetyl-alpha-D-galactosamine 1-phosphate. N-Acetyl-D-galactosamine + ATP <=> N-Acetyl-alpha-D-galactosamine 1-phosphate + ADP (R08967, EC 2.7.1.157). Catalysed by N-acetylgalactosamine kinase: GALK2 (120931319).
- Links Long-chain acyl-CoA and CoA. Long-chain acyl-CoA + H2O <=> Long-chain fatty acid + CoA (R09450, EC 3.1.2.2). Catalysed by acyl-coenzyme A thioesterase 1/2/4: 120920304, 120920315, 120920325, 120921143; acyl-coenzyme A thioesterase THEM4: 120920402, 120920404, 120920405, 120920406, 120920407; acyl-coenzyme A thioesterase 7: ACOT7; acyl-coenzyme A thioesterase MBLAC2: MBLAC2 (120930899).
- Prostaglandin F2alpha <=> Prostaglandin H2. Thioredoxin + Prostaglandin H2 <=> Thioredoxin disulfide + Prostaglandin F2alpha (R09506, EC 1.11.1.20). Catalysed by prostamide/prostaglandin F2alpha synthase: PRXL2B (120915711).
- FADH2 <=> FAD. FAD + NADPH + H+ <=> FADH2 + NADP+ (R09520, EC 1.5.1.30). Catalysed by biliverdin reductase / flavin reductase: BLVRB.
- Phosphatidylinositol-3,4,5-trisphosphate <=> 1-Phosphatidyl-1D-myo-inositol 3,4-bisphosphate. Phosphatidylinositol-3,4,5-trisphosphate + H2O <=> 1-Phosphatidyl-1D-myo-inositol 3,4-bisphosphate + Orthophosphate (R09827, EC 3.1.3.36, 3.1.3.86). Catalysed by inositol polyphosphate 5-phosphatase INPP5B/F: OCRL, INPP5B; phosphatidylinositol-3,4,5-trisphosphate 5-phosphatase 1: INPP5D (120936512); phosphatidylinositol-3,4,5-trisphosphate 5-phosphatase 2: INPPL1 (120921538), 120921942; inositol polyphosphate 5-phosphatase INPP5E: INPP5E; synaptojanin: SYNJ1, SYNJ2.
- Leukotriene C4 <=> Leukotriene D4. Leukotriene C4 + H2O <=> Leukotriene D4 + L-Glutamate (R09875, EC 3.4.19.14). Catalysed by gamma-glutamyltranspeptidase / glutathione hydrolase / leukotriene-C4 hydrolase: GGT5, GGT1.
- 2,3-Epoxymenaquinone <=> Menaquinol. 2,3-Epoxymenaquinone + Gla protein + H2O <=> Menaquinol + Gla protein precursor + CO2 + Oxygen (R09991, EC 4.1.1.90). Catalysed by vitamin K-dependent gamma-carboxylase: GGCX.
- 2,3-Epoxymenaquinone <=> Menaquinone. 2,3-Epoxymenaquinone + Dithiothreitol <=> Menaquinone + Oxidized dithiothreitol + H2O (R09992, EC 1.17.4.4). Catalysed by vitamin-K-epoxide reductase (warfarin-sensitive): VKORC1L1, 120942978.
- Linamarin <=> Acetone cyanohydrin. Linamarin + H2O <=> Acetone cyanohydrin + beta-D-Glucose (R10040, EC 3.2.1.21). Catalysed by beta-glucosidase: 120926974; beta-glucosidase: 120924312.
- N-Acetylaspartylglutamylglutamate <=> N-Acetylaspartylglutamate. N-Acetylaspartylglutamylglutamate + H2O <=> N-Acetylaspartylglutamate + L-Glutamate (R10688, EC 3.4.17.21). Catalysed by glutamate carboxypeptidase II (folate hydrolase 1): 120920234, 120928971.
- N-Acetylaspartylglutamate <=> N-Acetyl-L-aspartate. ATP + N-Acetyl-L-aspartate + L-Glutamate <=> ADP + Orthophosphate + N-Acetylaspartylglutamate (R10678, EC 6.3.2.41, 6.3.2.42). Catalysed by beta-citrylglutamate/N-acetylaspartylglutamate synthase: RIMKLB; N-acetylaspartylglutamate/N-acetylaspartylglutamylglutamate synthase: RIMKLA (120915609).
- N-Acetylaspartylglutamate <=> N-Acetyl-L-aspartate. N-Acetylaspartylglutamate + H2O <=> N-Acetyl-L-aspartate + L-Glutamate (R10687, EC 3.4.17.21). Catalysed by glutamate carboxypeptidase II (folate hydrolase 1): 120920234, 120928971.
- N-Acetylaspartylglutamylglutamate <=> N-Acetylaspartylglutamate. ATP + N-Acetylaspartylglutamate + L-Glutamate <=> ADP + Orthophosphate + N-Acetylaspartylglutamylglutamate (R10693, EC 6.3.2.42). Catalysed by N-acetylaspartylglutamate/N-acetylaspartylglutamylglutamate synthase: RIMKLA.
- Very-long-chain (3R)-3-hydroxyacyl-CoA <=> Very-long-chain 3-oxoacyl-CoA. Very-long-chain (3R)-3-hydroxyacyl-CoA + NADP+ <=> Very-long-chain 3-oxoacyl-CoA + NADPH + H+ (R10826, EC 1.1.1.330). Catalysed by 17beta-estradiol 17-dehydrogenase / very-long-chain 3-oxoacyl-CoA reductase: HSD17B12, 120931564, 120933572, 120933573.
- Very-long-chain (3R)-3-hydroxyacyl-CoA <=> Very-long-chain trans-2,3-dehydroacyl-CoA. Very-long-chain (3R)-3-hydroxyacyl-CoA <=> Very-long-chain trans-2,3-dehydroacyl-CoA + H2O (R10827, EC 4.2.1.134). Catalysed by very-long-chain (3R)-3-hydroxyacyl-CoA dehydratase: HACD3 (120931120), HACD1 (120939980), HACD2 (120944317), HACD4 (120945395).
- 1-Phosphatidyl-1D-myo-inositol 3,5-bisphosphate <=> 1-Phosphatidyl-1D-myo-inositol 5-phosphate. 1-Phosphatidyl-1D-myo-inositol 3,5-bisphosphate + H2O <=> 1-Phosphatidyl-1D-myo-inositol 5-phosphate + Orthophosphate (R10928, EC 3.1.3.95). Catalysed by myotubularin: MTM1; myotubularin-related protein 1/2: MTMR1 (120913670), MTMR2 (120929009); myotubularin-related protein 3/4: MTMR4 (120927539), MTMR3 (120939549); myotubularin-related protein 6/7/8: MTMR8 (120913765), MTMR7 (120922171), MTMR6 (120929218); myotubularin-related protein 14: MTMR14 (120945149).
- 1-Phosphatidyl-1D-myo-inositol 5-phosphate <=> 1-Phosphatidyl-D-myo-inositol 4,5-bisphosphate. ATP + 1-Phosphatidyl-1D-myo-inositol 5-phosphate <=> ADP + 1-Phosphatidyl-D-myo-inositol 4,5-bisphosphate (R05803, EC 2.7.1.149). Catalysed by 1-phosphatidylinositol-5-phosphate 4-kinase: PIP4K2B (120918312), PIP4K2C (120929459), PIP4K2A (120940003).
- (S)-2-Aminobutanoate <=> 2-Oxobutanoate. (S)-2-Aminobutanoate + 2-Oxoglutarate <=> 2-Oxobutanoate + L-Glutamate (R10991, EC 2.6.1.42). Catalysed by branched-chain amino acid aminotransferase: 120915315, BCAT1.
- (S)-2-Aminobutanoate <=> 2-Oxobutanoate. L-Alanine + 2-Oxobutanoate <=> Pyruvate + (S)-2-Aminobutanoate (R10992, EC 2.6.1.44). Catalysed by alanine-glyoxylate transaminase / (R)-3-amino-2-methylpropionate-pyruvate transaminase: AGXT2.
- (S)-2-Aminobutanoate <=> gamma-L-Glutamyl-L-2-aminobutyrate. ATP + L-Glutamate + (S)-2-Aminobutanoate <=> ADP + Orthophosphate + gamma-L-Glutamyl-L-2-aminobutyrate (R10993, EC 6.3.2.2). Catalysed by glutamate---cysteine ligase catalytic subunit: GCLC; glutamate---cysteine ligase regulatory subunit: GCLM, 120945792.
- gamma-L-Glutamyl-L-2-aminobutyrate <=> Ophthalmate. ATP + gamma-L-Glutamyl-L-2-aminobutyrate + Glycine <=> ADP + Orthophosphate + Ophthalmate (R10994, EC 6.3.2.3). Catalysed by glutathione synthase: GSS.
- 1-Phosphatidyl-1D-myo-inositol 3,5-bisphosphate <=> 1-Phosphatidyl-1D-myo-inositol 3-phosphate. 1-Phosphatidyl-1D-myo-inositol 3,5-bisphosphate + H2O <=> 1-Phosphatidyl-1D-myo-inositol 3-phosphate + Orthophosphate (R12124, EC 3.1.3.-). Catalysed by phosphatidylinositol 3,5-bisphosphate 5-phosphatase: FIG4 (120937202).
- Polyprenol <=> Dolichol. Dolichol + NADP+ <=> Polyprenol + NADPH + H+ (R12299, EC 1.3.1.94). Catalysed by 3-oxo-5-alpha-steroid 4-dehydrogenase 3 / polyprenol reductase: SRD5A3.
- Dolichol <=> Dolichyl phosphate. CTP + Dolichol <=> CDP + Dolichyl phosphate (R01018, EC 2.7.1.108). Catalysed by dolichol kinase: DOLK (120914170).
- Dolichol <=> Dolichal. Dolichol + NADP+ <=> Dolichal + NADPH + H+ (R13403, EC 1.1.1.441). Catalysed by polyprenol dehydrogenase [NAD(P)H]: DHRSX (120927476).
- Dolichal <=> ditrans,polycis-Polyprenal. Dolichal + NADP+ <=> ditrans,polycis-Polyprenal + NADPH + H+ (R13444, EC 1.3.1.94). Catalysed by 3-oxo-5-alpha-steroid 4-dehydrogenase 3 / polyprenol reductase: SRD5A3.
- C22972 <=> C22966 + Hexadecanoic acid. C22972 + H2O <=> C22966 + Hexadecanoic acid (R12687, EC 3.-.-.-). Catalysed by GPI inositol-deacylase: PGAP1.
- C22966 <=> C22967. C22966 + H2O <=> C22967 + Unsaturated fatty acid (R13395, EC 3.1.1.-). Catalysed by post-GPI attachment to proteins factor 3: PGAP3.
- Daidzin <=> Daidzein. Daidzin + H2O <=> Daidzein + beta-D-Glucose (R13051, EC 3.2.1.21). Catalysed by beta-glucosidase: 120926974; beta-glucosidase: 120924312.
- Sialyl-3-paragloboside <=> IV4GalNAcb-SPG ganglioside. Sialyl-3-paragloboside + UDP-N-acetyl-D-galactosamine <=> IV4GalNAcb-SPG ganglioside + UDP (R13169, EC 2.4.1.165). Catalysed by beta-1,4-N-acetylgalactosaminyltransferase 2: 120918334, 120919515, 120919550, 120919555.
- Globo-H <=> Globo-A. Globo-H + UDP-N-acetyl-D-galactosamine <=> Globo-A + UDP (R13171, EC 2.4.1.40). Catalysed by histo-blood group ABO system transferase: 120913786, 120914023, 120914065.
- Globo-H <=> Globo-B. Globo-H + UDP-D-galactose <=> Globo-B + UDP (R13172, EC 2.4.1.37). Catalysed by histo-blood group ABO system transferase: 120913786, 120914023, 120914065.
- 5alpha-Pregnane-3,20-dione <=> 5alpha-Pregnan-17alpha-ol-3,20-dione. 5alpha-Pregnane-3,20-dione + [Reduced NADPH---hemoprotein reductase] + Oxygen <=> 5alpha-Pregnan-17alpha-ol-3,20-dione + [Oxidized NADPH---hemoprotein reductase] + H2O (R13212, EC 1.14.14.19). Catalysed by steroid 17alpha-monooxygenase / 17alpha-hydroxyprogesterone deacetylase: 120946990.
- (GlcN)1 (Man)3 (EtN)2 (P)2 (protein)1 (Ino-P)1 <=> (GalNAc)1 (GlcN)1 (Man)3 (EtN)2 (P)2 (protein)1 (Ino-P)1. UDP-N-acetyl-D-galactosamine + G13046 <=> UDP + G13350 (R13390). Catalysed by post-GPI attachment to proteins factor 4: PGAP4 (120909257).
- (GalNAc)1 (GlcN)1 (Man)3 (EtN)2 (P)2 (protein)1 (Ino-P)1 <=> (Gal)1 (GalNAc)1 (GlcN)1 (Man)3 (EtN)2 (P)2 (protein)1 (Ino-P)1. UDP-D-galactose + G13350 <=> UDP + G13351 (R13391, EC 2.4.1.62). Catalysed by ganglioside galactosyltransferase: B3GALT4.
- Polyprenol <=> ditrans,polycis-Polyprenal. Polyprenol + NAD+ <=> ditrans,polycis-Polyprenal + NADH + H+ (R13402, EC 1.1.1.441). Catalysed by polyprenol dehydrogenase [NAD(P)H]: DHRSX.
- 21-Deoxycortisol <=> 11beta-Hydroxyandrost-4-ene-3,17-dione. 21-Deoxycortisol + [Reduced NADPH---hemoprotein reductase] + Oxygen <=> 11beta-Hydroxyandrost-4-ene-3,17-dione + Acetate + [Oxidized NADPH---hemoprotein reductase] + H2O (R13460, EC 1.14.14.32). Catalysed by steroid 17alpha-monooxygenase / 17alpha-hydroxyprogesterone deacetylase: 120946990.
- Acyl-[acyl-carrier protein] + Malonyl-[acyl-carrier protein] <=> 3-Oxoacyl-[acyl-carrier protein] + CO2 + Acyl-carrier protein (R02768, EC 2.3.1.179). Catalysed by 3-oxoacyl-[acyl-carrier-protein] synthase II: OXSM.

Other genes on the map:
- 120917890: cytochrome b-c1 complex subunit Rieske, mitochondrial [K00411; EC 7.1.1.8]
- 120939803: ubiquinol-cytochrome c reductase cytochrome c1 subunit [K00413]
- 120945089: ubiquinol-cytochrome c reductase core subunit 1 [K00414]
- 120943501: ubiquinol-cytochrome c reductase core subunit 2 [K00415]
- 120922033: ubiquinol-cytochrome c reductase subunit 6 [K00416]
- 120941401: ubiquinol-cytochrome c reductase subunit 7 [K00417]
- 120932320: ubiquinol-cytochrome c reductase subunit 8 [K00418]
- 120929673: cytochrome b-c1 complex subunit 9-like [K00419]
- 120942707: ubiquinol-cytochrome c reductase subunit 10 [K00420]
- SCD (120947207): stearoyl-CoA desaturase [K00507; EC 1.14.19.1]
- B3GAT1 (120915671): galactosylgalactosylxylosylprotein 3-beta-glucuronosyltransferase 1 isoform X1 [K00735; EC 2.4.1.135]
- 120928032: galactosylgalactosylxylosylprotein 3-beta-glucuronosyltransferase 1-like [K00735; EC 2.4.1.135]
- 120946060: galactosylgalactosylxylosylprotein 3-beta-glucuronosyltransferase 1-like [K00735; EC 2.4.1.135]
- 120946069: galactosylgalactosylxylosylprotein 3-beta-glucuronosyltransferase 1-like [K00735; EC 2.4.1.135]
- 120946072: galactosylgalactosylxylosylprotein 3-beta-glucuronosyltransferase 1-like [K00735; EC 2.4.1.135]
- ST6GAL2 (120926493): beta-galactoside alpha-2,6-sialyltransferase 2 [K00779; EC 2.4.3.1]
- ATP4A (120916253): potassium-transporting ATPase alpha chain 1 [K01542; EC 7.2.2.19]
- ATP4B (120926395): potassium-transporting ATPase subunit beta [K01543; EC 7.2.2.19]
- ATP12A (120915674): potassium-transporting ATPase alpha chain 2 isoform X1 [K01544; EC 7.2.2.19]
- 120916471: potassium-transporting ATPase alpha chain 2-like [K01544; EC 7.2.2.19]
- 120923836: D-glucuronyl C5-epimerase-like [K01793; EC 5.1.3.17]
- ATP5PB (120927070): F-type H+-transporting ATPase subunit b [K02127]
- ATP5MC2 (120929340): F-type H+-transporting ATPase subunit c [K02128]
- ATP5MC3 (120943986): F-type H+-transporting ATPase subunit c [K02128]
- ATP5ME (120912967): F-type H+-transporting ATPase subunit e [K02129]
- ATP5MF (120943653): F-type H+-transporting ATPase subunit f [K02130]
- 120943909: F-type H+-transporting ATPase subunit f [K02130]
- ATP5PF (120927865): F-type H+-transporting ATPase subunit 6 [K02131]
- 120935425: F-type H+-transporting ATPase subunit 6 [K02131]
- ATP5F1A (120926400): F-type H+-transporting ATPase subunit alpha [K02132]
- ATP5F1B (120929504): ATP synthase subunit beta, mitochondrial [K02133; EC 7.1.2.2]
- ATP5F1D (120913699): F-type H+-transporting ATPase subunit delta [K02134]
- 120925046: F-type H+-transporting ATPase subunit delta [K02134]
- ATP5F1E (120919163): F-type H+-transporting ATPase subunit epsilon [K02135]
- 120926863: F-type H+-transporting ATPase subunit epsilon [K02135]
- 120935639: F-type H+-transporting ATPase subunit epsilon [K02135]
- ATP5F1C (120931686): F-type H+-transporting ATPase subunit gamma [K02136]
- ATP5PO (120927914): F-type H+-transporting ATPase subunit O [K02137]
- ATP5PD (120918472): F-type H+-transporting ATPase subunit d [K02138]
- 120945489: F-type H+-transporting ATPase subunit d [K02138]
- 120913322: F-type H+-transporting ATPase subunit g [K02140]
- ATP5MG (120915168): F-type H+-transporting ATPase subunit g [K02140]
- ATP6V1H (120940990): V-type proton ATPase subunit H isoform X1 [K02144]
- 120920858: V-type proton ATPase catalytic subunit A-like [K02145; EC 7.1.2.2]
- ATP6V1A (120928065): V-type proton ATPase catalytic subunit A [K02145; EC 7.1.2.2]
- 120917631: V-type H+-transporting ATPase subunit d [K02146]
- ATP6V0D2 (120941258): V-type proton ATPase subunit d 2 [K02146]
- ATP6V1B1 (120924554): V-type proton ATPase subunit B, kidney isoform [K02147]
- ATP6V1B2 (120933121): V-type proton ATPase subunit B, brain isoform [K02147]
- ATP6V1C2 (120936338): V-type proton ATPase subunit C 2 [K02148]
- ATP6V1C1 (120941439): V-type proton ATPase subunit C 1 [K02148]
- ATP6V1D (120921194): V-type proton ATPase subunit D [K02149]
- ATP6V1E1 (120932719): V-type proton ATPase subunit E 1 [K02150]
- 120916070: V-type H+-transporting ATPase subunit F [K02151]
- ATP6V1F (120931617): V-type proton ATPase subunit F [K02151]
- ATP6V1G1 (120913188): V-type proton ATPase subunit G 1 [K02152]
- ATP6V1G2 (120913259): V-type proton ATPase subunit G 2 [K02152]
- ATP6V1G3 (120945590): V-type proton ATPase subunit G 3 [K02152]
- ATP6V0E1 (120932276): V-type proton ATPase subunit e 1 [K02153]
- 120946677: V-type H+-transporting ATPase subunit e [K02153]
- TCIRG1 (120909274): V-type proton ATPase 116 kDa subunit a3 [K02154]
- ATP6V0A1 (120919045): V-type proton ATPase 116 kDa subunit a1 isoform X1 [K02154]
- ATP6V0A4 (120932747): V-type proton ATPase 116 kDa subunit a [K02154]
- ATP6V0A2 (120934673): V-type proton ATPase 116 kDa subunit a2 [K02154]
- ATP6V0C (120943367): V-type proton ATPase 16 kDa proteolipid subunit [K02155]
- 120928051: cytochrome c oxidase assembly protein subunit 17 [K02260]
- 120917842: cytochrome c oxidase subunit 4 isoform 1, mitochondrial [K02263]
- 120931477: cytochrome c oxidase subunit 5a [K02264]
- 120947135: cytochrome c oxidase subunit 5b [K02265]
- 120916298: cytochrome c oxidase subunit 6b [K02267]
- 120910339: cytochrome c oxidase subunit 6C-like [K02268]
- 120921904: cytochrome c oxidase subunit 7b [K02271]
- 120930603: cytochrome c oxidase subunit 7c [K02272]
- FUOM (120909107): fucose mutarotase [K02431; EC 5.1.3.29]
- GNPDA2 (120923550): glucosamine-6-phosphate isomerase 2 isoform X1 [K02564; EC 3.5.99.6]
- GNPDA1 (120932313): glucosamine-6-phosphate isomerase 1 isoform X1 [K02564; EC 3.5.99.6]
- NDST1 (120932556): bifunctional heparan sulfate N-deacetylase/N-sulfotransferase 1 [K02576; EC 3.5.1.-, 2.8.2.8]
- NDST2 (120908929): bifunctional heparan sulfate N-deacetylase/N-sulfotransferase 2 isoform X1 [K02577; EC 3.5.1.-, 2.8.2.8]
- 120918475: bifunctional heparan sulfate N-deacetylase/N-sulfotransferase 3-like [K02578; EC 3.5.1.-, 2.8.2.8]
- 120918466: bifunctional heparan sulfate N-deacetylase/N-sulfotransferase 4-like [K02579; EC 3.5.1.-, 2.8.2.8]
- SLC33A1 (120936683): acetyl-coenzyme A transporter 1 isoform X1 [K03372; EC 2.3.1.-]
- ATP6V0B (120946149): V-type proton ATPase 21 kDa proteolipid subunit [K03661]
- ATP6AP1 (120913928): V-type proton ATPase subunit S1 [K03662]
- 120931843: V-type H+-transporting ATPase S1 subunit [K03662]
- ST3GAL6 (120927792): type 2 lactosamine alpha-2,3-sialyltransferase isoform X1 [K03792; EC 2.4.3.6]
- NDUFS4 (120928236): NADH dehydrogenase (ubiquinone) Fe-S protein 4 [K03937]
- NDUFS5 (120926796): NADH dehydrogenase (ubiquinone) Fe-S protein 5 [K03938]
- NDUFS6 (120940542): NADH dehydrogenase (ubiquinone) Fe-S protein 6 [K03939]
- NDUFV3 (120921672): NADH dehydrogenase (ubiquinone) flavoprotein 3 [K03944]
- NDUFA1 (120913701): NADH dehydrogenase (ubiquinone) 1 alpha subcomplex subunit 1 [K03945]
- 120928534: NADH dehydrogenase (ubiquinone) 1 alpha subcomplex subunit 1 [K03945]
- 120924935: NADH dehydrogenase (ubiquinone) 1 alpha subcomplex subunit 2 [K03946]
- NDUFA2 (120932463): NADH dehydrogenase (ubiquinone) 1 alpha subcomplex subunit 2 [K03946]
- NDUFA3 (120916570): NADH dehydrogenase (ubiquinone) 1 alpha subcomplex subunit 3 [K03947]
- 120916302: NADH dehydrogenase (ubiquinone) 1 alpha subcomplex subunit 4 [K03948]
- NDUFA5 (120931841): NADH dehydrogenase (ubiquinone) 1 alpha subcomplex subunit 5 [K03949]
- NDUFA6 (120945536): NADH dehydrogenase (ubiquinone) 1 alpha subcomplex subunit 6 [K03950]
- 120925060: NADH dehydrogenase [ubiquinone] 1 alpha subcomplex subunit 7-like [K03951]
- NDUFA8 (120913074): NADH dehydrogenase (ubiquinone) 1 alpha subcomplex subunit 8 [K03952]
- NDUFA9 (120932622): NADH dehydrogenase (ubiquinone) 1 alpha subcomplex subunit 9 [K03953]
- 120939672: NADH dehydrogenase (ubiquinone) 1 alpha subcomplex subunit 9 [K03953]
- NDUFA10 (120943910): NADH dehydrogenase (ubiquinone) 1 alpha subcomplex subunit 10 [K03954]
- NDUFAB1 (120943302): NADH dehydrogenase (ubiquinone) 1 alpha/beta subcomplex 1, acyl-carrier protein [K03955]
- NDUFA11 (120916417): NADH dehydrogenase (ubiquinone) 1 alpha subcomplex subunit 11 [K03956]
- NDUFB1 (120921032): NADH dehydrogenase (ubiquinone) 1 beta subcomplex subunit 1 [K03957]
- NDUFB2 (120932894): NADH dehydrogenase (ubiquinone) 1 beta subcomplex subunit 2 [K03958]
- NDUFB3 (120943727): NADH dehydrogenase (ubiquinone) 1 beta subcomplex subunit 3 [K03959]
- NDUFB4 (120928099): NADH dehydrogenase (ubiquinone) 1 beta subcomplex subunit 4 [K03960]
- NDUFB5 (120936782): NADH dehydrogenase (ubiquinone) 1 beta subcomplex subunit 5 [K03961]
- NDUFB6 (120945854): NADH dehydrogenase (ubiquinone) 1 beta subcomplex subunit 6 [K03962]
- NDUFB7 (120916776): NADH dehydrogenase (ubiquinone) 1 beta subcomplex subunit 7 [K03963]
- NDUFB8 (120947210): NADH dehydrogenase (ubiquinone) 1 beta subcomplex subunit 8 [K03964]
- NDUFB9 (120941513): NADH dehydrogenase (ubiquinone) 1 beta subcomplex subunit 9 [K03965]
- NDUFB10 (120943264): NADH dehydrogenase (ubiquinone) 1 beta subcomplex subunit 10 [K03966]
- 120928887: NADH dehydrogenase (ubiquinone) 1 subunit C2 [K03968]
- GPAA1 (120939745): GPI-anchor transamidase subunit GAA1 [K05289]
- PIGK (120946005): GPI-anchor transamidase subunit K [K05290]
- PIGS (120927682): GPI-anchor transamidase subunit S [K05291]
- PIGT (120918655): GPI-anchor transamidase subunit T [K05292]
- PIGU (120918696): GPI-anchor transamidase subunit U [K05293]
- 120940189: cytochrome c [K08738]
- 120943966: cytochrome c [K08738]
- B4GALNT3 (120932697): beta-1,4-N-acetylgalactosaminyltransferase 3 [K09656; EC 2.4.1.244]
- B4GALNT4 (120917276): N-acetyl-beta-glucosaminyl-glycoprotein 4-beta-N-acetylgalactosaminyltransferase 1 [K09657; EC 2.4.1.244]
- CHST8 (120917863): carbohydrate 4-sulfotransferase 8 [K09672; EC 2.8.2.-]
- CHST10 (120926488): carbohydrate 3-sulfotransferase 10 [K09674; EC 2.8.2.-]
- B3GAT2 (120937021): LOW QUALITY PROTEIN: galactosylgalactosylxylosylprotein 3-beta-glucuronosyltransferase 2 [K10157; EC 2.4.1.135]
- FADS1 (120917259): acyl-CoA (8-3)-desaturase [K10224; EC 1.14.19.44]
- 120935299: NADH dehydrogenase [ubiquinone] 1 beta subcomplex subunit 11, mitochondrial-like [K11351]
- NDUFA12 (120932034): NADH dehydrogenase (ubiquinone) 1 alpha subcomplex subunit 12 [K11352]
- NDUFA13 (120908996): NADH dehydrogenase (ubiquinone) 1 alpha subcomplex subunit 13 [K11353]
- 120928441: NADH dehydrogenase (ubiquinone) 1 alpha subcomplex subunit 13 [K11353]
- PDHX (120917076): dihydrolipoamide dehydrogenase-binding protein of pyruvate dehydrogenase complex [K13997]
- PFKFB1 (120913131): 6-phosphofructo-2-kinase/fructose-2, 6-bisphosphatase 1 isoform X1 [K19028; EC 2.7.1.105, 3.1.3.46]
- PFKFB4 (120945348): 6-phosphofructo-2-kinase/fructose-2, 6-bisphosphatase 4 isoform X1 [K19030; EC 2.7.1.105, 3.1.3.46]

Modules complete in this genome:
- Steroid hormone biosynthesis, cholesterol => pregnenolone => progesterone (M00107)
- C21-Steroid hormone biosynthesis, progesterone => cortisol/cortisone (M00109)
- C19/C18-Steroid hormone biosynthesis, pregnenolone => androstenedione => estrone (M00110)
- Serine biosynthesis, glycerate-3P => serine (M00020)
- GABA (gamma-Aminobutyrate) shunt (M00027)
- Thyroid hormone biosynthesis, tyrosine => triiodothyronine/thyroxine (M00043)
- C10-C20 isoprenoid biosynthesis, non-plant eukaryotes (M00367)
- Urea cycle (M00029)
- Methionine degradation (M00035)
- Ubiquinone biosynthesis, eukaryotes, 4-hydroxybenzoate + polyprenyl-PP => ubiquinone (M00128)
- Ascorbate biosynthesis, animals, glucose-1P => ascorbate (M00129)
- Pyrimidine degradation, uracil => beta-alanine, thymine => 3-aminoisobutanoate (M00046)
- Adenine ribonucleotide biosynthesis, IMP => ADP,ATP (M00049)
- Guanine ribonucleotide biosynthesis, IMP => GDP,GTP (M00050)
- Pyrimidine ribonucleotide biosynthesis, UMP => UDP/UTP,CDP/CTP (M00052)
- Inositol phosphate metabolism, PI=> PIP2 => Ins(1,4,5)P3 => Ins(1,3,4,5)P4 (M00130)
- Inositol phosphate metabolism, Ins(1,3,4,5)P4 => Ins(1,3,4)P3 => myo-inositol (M00131)
- Inositol phosphate metabolism, Ins(1,3,4)P3 => phytate (M00132)
- Polyamine biosynthesis, arginine => ornithine => putrescine (M00134)
- Lysine degradation, lysine => saccharopine => acetoacetyl-CoA (M00032)
- Leucine degradation, leucine => acetoacetate + acetyl-CoA (M00036)
- beta-Oxidation, acyl-CoA synthesis (M00086)
- GABA biosynthesis, eukaryotes, putrescine => GABA (M00135)
- GPI-anchor biosynthesis, core oligosaccharide (M00065)
- Lactosylceramide biosynthesis (M00066)
- C1-unit interconversion, eukaryotes (M00141)
- N-glycan precursor biosynthesis (M00055)
- Glycosaminoglycan biosynthesis, linkage tetrasaccharide (M00057)
- Glycosaminoglycan biosynthesis, chondroitin sulfate backbone (M00058)
- Glycosaminoglycan biosynthesis, heparan sulfate backbone (M00059)
- Cysteine biosynthesis, homocysteine + serine => cysteine (M00338)
- Melatonin biosynthesis, animals, tryptophan => serotonin => melatonin (M00037)
- Tryptophan metabolism, tryptophan => kynurenine => 2-aminomuconate (M00038)
- Catecholamine biosynthesis, tyrosine => dopamine => noradrenaline => adrenaline (M00042)
- Tyrosine degradation, tyrosine => homogentisate (M00044)
- Histidine degradation, histidine => N-formiminoglutamate => glutamate (M00045)
- Creatine pathway (M00047)
- NADH dehydrogenase (ubiquinone) Fe-S protein/flavoprotein complex, mitochondria (M00143)
- NADH dehydrogenase (ubiquinone) 1 alpha subcomplex (M00146)
- Citrate cycle, first carbon oxidation, oxaloacetate => 2-oxoglutarate (M00010)
- Glycolysis, core module involving three-carbon compounds (M00002)
- Gluconeogenesis, oxaloacetate => fructose-6P (M00003)
- Pentose phosphate pathway (Pentose phosphate cycle) (M00004)
- PRPP biosynthesis, ribose-5P => PRPP (M00005)
- Pentose phosphate pathway, oxidative phase, glucose-6P => ribulose-5P (M00006)
- Glycolysis (Embden-Meyerhof pathway), glucose => pyruvate (M00001)
- Glutathione biosynthesis, glutamate => glutathione (M00118)
- Fatty acid elongation in endoplasmic reticulum (M00415)
- Pentose phosphate pathway, non-oxidative phase, fructose-6P => ribose-5P (M00007)
- Cholecalciferol biosynthesis (M00103)
- Glucuronate pathway (uronate pathway) (M00014)
- Proline biosynthesis, glutamate => proline (M00015)
- Coenzyme A biosynthesis, pantothenate => CoA (M00120)
- C5 isoprenoid biosynthesis, mevalonate pathway (M00095)
- Acylglycerol degradation (M00098)
- Sphingosine biosynthesis (M00099)
- Sphingosine degradation (M00100)
- Cholesterol biosynthesis, FPP => cholesterol (M00101)
- Propanoyl-CoA metabolism, propanoyl-CoA => succinyl-CoA (M00741)
- Purine degradation, xanthine => urea (M00546)
- UDP-Glc biosynthesis, Glc => UDP-Glc (M00549)
- Betaine biosynthesis, choline => betaine (M00555)
- Glycine cleavage system (M00621)
- Galactose degradation, Leloir pathway, galactose => alpha-D-glucose-1P (M00632)
- UDP-Gal biosynthesis, Gal => UDP-Gal (M00554)
- Sulfoglycolipids biosynthesis, ceramide/1-alkyl-2-acylglycerol => sulfatide/seminolipid (M00067)
- Glycosphingolipid biosynthesis, ganglio series, LacCer => GT3 (M00069)
- Glycosphingolipid biosynthesis, lacto-series, LacCer => Lc4Cer (M00070)
- Glycosphingolipid biosynthesis, neolacto-series, LacCer => nLc4Cer (M00071)
- N-glycosylation by oligosaccharyltransferase (M00072)
- N-glycan precursor trimming (M00073)
- N-glycan biosynthesis, complex type (M00075)
- Dermatan sulfate degradation (M00076)
- Chondroitin sulfate degradation (M00077)
- V-type ATPase, eukaryotes (M00160)
- Heparan sulfate degradation (M00078)
- Keratan sulfate degradation (M00079)
- Fatty acid biosynthesis, initiation (M00082)
- Fatty acid biosynthesis, elongation (M00083)
- Pyruvate oxidation, pyruvate => acetyl-CoA (M00307)
- Fatty acid elongation in mitochondria (M00085)
- beta-Oxidation (M00087)
- Triacylglycerol biosynthesis (M00089)
- Phosphatidylcholine (PC) biosynthesis, choline => PC (M00090)
- Phosphatidylcholine (PC) biosynthesis, PE => PC (M00091)
- Phosphatidylethanolamine (PE) biosynthesis, ethanolamine => PE (M00092)
- Ceramide biosynthesis (M00094)
- beta-Oxidation, peroxisome, VLCFA (M00861)
- Fatty acid biosynthesis in mitochondria, animals (M00873)
- Heme biosynthesis, animals and fungi, glycine => heme (M00868)
- Tetrahydrobiopterin biosynthesis, GTP => BH4 (M00842)
- Arginine biosynthesis, ornithine => arginine (M00844)
- Glycogen degradation, glycogen => glucose-6P (M00855)
- Glycogen biosynthesis, glucose-1P => glycogen/starch (M00854)
- Lipoic acid biosynthesis, eukaryotes, octanoyl-ACP => dihydrolipoyl-H (M00882)
- Lipoic acid biosynthesis, animals and bacteria, octanoyl-ACP => dihydrolipoyl-H => dihydrolipoyl-E2 (M00883)
- Molybdenum cofactor biosynthesis, GTP => molybdenum cofactor (M00880)
- UDP-GlcNAc biosynthesis, eukaryotes, Fru-6P => UDP-GlcNAc (M00892)
- O-glycan biosynthesis, mannose type (core M3) (M00872)
- beta-Oxidation, peroxisome, tri/dihydroxycholestanoyl-CoA => choloyl/chenodeoxycholoyl-CoA (M00862)
- Proline degradation, proline => glutamate (M00970)
- Proline metabolism (M00972)
- Guanine ribonucleotide degradation, GMP => Urate (M00959)
- CMP-Neu5Ac/Neu5Gc biosynthesis, animals, UDP-GlcNAc => CMP-Neu5Ac => CMP-Neu5Gc (M00955)
- Betaine metabolism, animals, betaine => glycine (M00974)
- Adenine ribonucleotide degradation, AMP => Urate (M00958)
- NAD biosynthesis, tryptophan => quinolinate => NAD (M00912)
- GDP-L-Fuc biosynthesis, GDP-Man => GDP-L-Fuc (M01016)
- C19-Steroid hormone biosynthesis (androgen backdoor pathway), pregnenolone => androsterone => dihydrotestosterone (M00977)
- GPI-anchor remodeling (M00983)
- UDP-GlcNAc biosynthesis, GlcNAc => UDP-GlcNAc (M01003)
- GDP-Man biosynthesis, Man => GDP-Man (M01015)
- GDP-L-Fuc biosynthesis, L-Fuc => GDP-L-Fuc (M01001)
- GDP-Man biosynthesis, Fru-6P => GDP-Man (M01000)
- C19-Steroid hormone biosynthesis, pregnenolone => testosterone => dihydrotestosterone (M00976)

Related pathways:
- Glycolysis / Gluconeogenesis; Citrate cycle (TCA cycle); Pentose phosphate pathway; Pentose and glucuronate interconversions; Fructose and mannose metabolism; Galactose metabolism; Ascorbate and aldarate metabolism; Fatty acid biosynthesis; Fatty acid elongation; Fatty acid degradation; Steroid biosynthesis; Primary bile acid biosynthesis; Ubiquinone and other terpenoid-quinone biosynthesis; Steroid hormone biosynthesis; Oxidative phosphorylation; Arginine biosynthesis; Purine metabolism; Caffeine metabolism; Pyrimidine metabolism; Alanine, aspartate and glutamate metabolism; Glycine, serine and threonine metabolism; Cysteine and methionine metabolism; Valine, leucine and isoleucine degradation; Valine, leucine and isoleucine biosynthesis; Lysine degradation; Arginine and proline metabolism; Histidine metabolism; Tyrosine metabolism; Phenylalanine metabolism; Tryptophan metabolism; Phenylalanine, tyrosine and tryptophan biosynthesis; beta-Alanine metabolism; Taurine and hypotaurine metabolism; Phosphonate and phosphinate metabolism; Selenocompound metabolism; D-Amino acid metabolism; Glutathione metabolism; Starch and sucrose metabolism; N-Glycan biosynthesis; Other glycan degradation; Mucin type O-glycan biosynthesis; Various types of N-glycan biosynthesis; Other types of O-glycan biosynthesis; Mannose type O-glycan biosynthesis; Amino sugar and nucleotide sugar metabolism; Neomycin, kanamycin and gentamicin biosynthesis; Glycosaminoglycan degradation; Glycosaminoglycan biosynthesis - chondroitin sulfate / dermatan sulfate; Glycosaminoglycan biosynthesis - keratan sulfate; Glycosaminoglycan biosynthesis - heparan sulfate / heparin; Glycerolipid metabolism; Inositol phosphate metabolism; Glycosylphosphatidylinositol (GPI)-anchor biosynthesis; Glycerophospholipid metabolism; Ether lipid metabolism; Arachidonic acid metabolism; Linoleic acid metabolism; alpha-Linolenic acid metabolism; Sphingolipid metabolism; Glycosphingolipid biosynthesis - lacto and neolacto series; Glycosphingolipid biosynthesis - globo and isoglobo series; Glycosphingolipid biosynthesis - ganglio series; Pyruvate metabolism; Glyoxylate and dicarboxylate metabolism; Propanoate metabolism; Butanoate metabolism; One carbon pool by folate; Thiamine metabolism; Riboflavin metabolism; Vitamin B6 metabolism; Nicotinate and nicotinamide metabolism; Pantothenate and CoA biosynthesis; Biotin metabolism; Lipoic acid metabolism; Folate biosynthesis; Retinol metabolism; Porphyrin metabolism; Terpenoid backbone biosynthesis; Nitrogen metabolism; Sulfur metabolism; Metabolism of xenobiotics by cytochrome P450; Drug metabolism - cytochrome P450; Drug metabolism - other enzymes; Biosynthesis of unsaturated fatty acids
